Pathway: Metabolic pathways - Mongoliitalea daihaiensis (part 6 of 7)
KEGG pathway mda01100
Organism: Mongoliitalea daihaiensis (Prokaryotes > Bacteria > Bacteroidota > Mongoliitalea)
Projected from a reference pathway through KEGG orthologs, so not all of it need apply to this organism.

Further reactions
  dGTP <=> dGMP. dGTP + H2O <=> dGMP + Diphosphate (R01855, EC 3.6.1.-). Catalysed by XTP/dITP diphosphohydrolase: IPZ59_06415.
  dGTP <=> Deoxyguanosine. dGTP + H2O <=> Deoxyguanosine + Triphosphate (R01856, EC 3.1.5.1). Catalysed by dGTPase: dgt (IPZ59_00585), dgt (IPZ59_06325).
  Deoxyguanosine <=> dGMP. dGMP + H2O <=> Deoxyguanosine + Orthophosphate (R01968, EC 3.1.3.5). Catalysed by 5'-nucleotidase: IPZ59_19760; 5'/3'-nucleotidase: surE.
  Deoxyguanosine <=> Guanine. Deoxyguanosine + Orthophosphate <=> Guanine + 2-Deoxy-D-ribose 1-phosphate (R01969, EC 2.4.2.1). Catalysed by purine-nucleoside phosphorylase: IPZ59_08245, IPZ59_08250.
  Dihydrofolate <=> Folate. Dihydrofolate + NAD+ <=> Folate + NADH + H+ (R02235, EC 1.5.1.3). Catalysed by dihydrofolate reductase: IPZ59_12925.
  Folate <=> Tetrahydrofolate. Tetrahydrofolate + 2 NAD+ <=> Folate + 2 NADH + 2 H+ (R00937, EC 1.5.1.3). Catalysed by dihydrofolate reductase: IPZ59_12925.
  Tetrahydrofolate <=> 10-Formyltetrahydrofolate. 10-Formyltetrahydrofolate + H2O <=> Formate + Tetrahydrofolate (R00944, EC 3.5.1.10). Catalysed by formyltetrahydrofolate deformylase: purU (IPZ59_05745).
  Folinic acid <=> 5,10-Methenyltetrahydrofolate. ATP + Folinic acid + H+ <=> ADP + Orthophosphate + 5,10-Methenyltetrahydrofolate (R02301, EC 6.3.3.2). Catalysed by 5-formyltetrahydrofolate cyclo-ligase: IPZ59_07825.
  Tetrahydrofolate <=> 10-Formyltetrahydrofolate. L-Methionyl-tRNA + 10-Formyltetrahydrofolate <=> Tetrahydrofolate + N-Formylmethionyl-tRNA (R03940, EC 2.1.2.9). Catalysed by methionyl-tRNA formyltransferase: IPZ59_12935.
  Tetrahydrofolate <=> 5,10-Methenyltetrahydrofolate. 5'-Phosphoribosylglycinamide + 5,10-Methenyltetrahydrofolate + H2O <=> 5'-Phosphoribosyl-N-formylglycinamide + Tetrahydrofolate (R04326, EC 2.1.2.2). Catalysed by phosphoribosylglycinamide formyltransferase 1: purN.
  Folate <=> Tetrahydrofolate. Tetrahydrofolate + 2 NADP+ <=> Folate + 2 NADPH + 2 H+ (R00940, EC 1.5.1.3). Catalysed by dihydrofolate reductase: IPZ59_12925.
  Dihydrofolate <=> Folate. Dihydrofolate + NADP+ <=> Folate + NADPH + H+ (R02236, EC 1.5.1.3). Catalysed by dihydrofolate reductase: IPZ59_12925.
  L-Methionine <=> Methanethiol. O-Acetyl-L-homoserine + Methanethiol <=> L-Methionine + Acetate (R00651, EC 2.5.1.49). Catalysed by O-acetylhomoserine (thiol)-lyase: IPZ59_07415.
  Adenosine <=> Adenine. Adenosine + Orthophosphate <=> Adenine + alpha-D-Ribose 1-phosphate (R01561, EC 2.4.2.1). Catalysed by purine-nucleoside phosphorylase: IPZ59_08245, IPZ59_08250.
  dATP <=> dADP. dATP + Pyruvate <=> dADP + Phosphoenolpyruvate (R01138, EC 2.7.1.40). Catalysed by pyruvate kinase: IPZ59_06180, pyk.
  dADP <=> dAMP. ATP + dAMP <=> ADP + dADP (R01547, EC 2.7.4.3). Catalysed by adenylate kinase: IPZ59_02885.
  dAMP <=> Deoxyadenosine. dAMP + H2O <=> Deoxyadenosine + Orthophosphate (R02088, EC 3.1.3.5). Catalysed by 5'-nucleotidase: IPZ59_19760; 5'/3'-nucleotidase: surE.
  Deoxyadenosine <=> Adenine. Deoxyadenosine + Orthophosphate <=> Adenine + 2-Deoxy-D-ribose 1-phosphate (R02557, EC 2.4.2.1). Catalysed by purine-nucleoside phosphorylase: IPZ59_08245, IPZ59_08250.
  dAMP <=> Deoxyadenosine. ATP + Deoxyadenosine <=> ADP + dAMP (R02089, EC 2.7.1.76). Catalysed by deoxyadenosine/deoxycytidine kinase: IPZ59_13745.
  L-Methionine <=> Methanethiol. L-Methionine + H2O <=> Methanethiol + Ammonia + 2-Oxobutanoate (R00654, EC 4.4.1.11). Catalysed by methionine-gamma-lyase: IPZ59_04030.
  L-Methionine <=> L-Methionine S-oxide. L-Methionine + Thioredoxin disulfide + H2O <=> L-Methionine S-oxide + Thioredoxin (R02025, EC 1.8.4.14). Catalysed by L-methionine (R)-S-oxide reductase: IPZ59_07110.
  Cob(I)yrinate a,c diamide <=> Adenosyl cobyrinate a,c diamide. Cob(I)yrinate a,c diamide + ATP <=> Adenosyl cobyrinate a,c diamide + Triphosphate (R05220, EC 2.5.1.17). Catalysed by cob(I)alamin adenosyltransferase: IPZ59_18575.
  Hypoxanthine <=> Adenine. Adenine + H2O <=> Hypoxanthine + Ammonia (R01244, EC 3.5.4.2). Catalysed by adenine deaminase: ade (IPZ59_01780).
  Hypoxanthine <=> Deoxyinosine. Deoxyinosine + Orthophosphate <=> Hypoxanthine + 2-Deoxy-D-ribose 1-phosphate (R02748, EC 2.4.2.1). Catalysed by purine-nucleoside phosphorylase: IPZ59_08245, IPZ59_08250.
  IMP <=> Hypoxanthine. IMP + Diphosphate <=> Hypoxanthine + 5-Phospho-alpha-D-ribose 1-diphosphate (R01132, EC 2.4.2.8). Catalysed by hypoxanthine phosphoribosyltransferase: hpt.
  Dimethylallyl diphosphate <=> tRNA containing 6-isopentenyladenosine. Dimethylallyl diphosphate + tRNA adenine <=> Diphosphate + tRNA containing 6-isopentenyladenosine (R01122, EC 2.5.1.75). Catalysed by tRNA dimethylallyltransferase: miaA (IPZ59_17610).
  3-Methyl-2-oxobutanoic acid <=> L-Valine. L-Valine + H2O + NAD+ <=> 3-Methyl-2-oxobutanoic acid + Ammonia + NADH + H+ (R01434, EC 1.4.1.9). Catalysed by leucine dehydrogenase: IPZ59_03130.
  3-Methyl-2-oxobutanoic acid <=> [Dihydrolipoyllysine-residue (2-methylpropanoyl)transferase] S-(2-methylpropanoyl)dihydrolipoyllysine. 3-Methyl-2-oxobutanoic acid + Enzyme N6-(lipoyl)lysine <=> [Dihydrolipoyllysine-residue (2-methylpropanoyl)transferase] S-(2-methylpropanoyl)dihydrolipoyllysine + CO2 (R01701, EC 1.2.4.4). Catalysed by 2-oxoisovalerate dehydrogenase E1 component: IPZ59_02160.
  2-Oxobutanoate <=> Propanoyl-CoA. 2-Oxobutanoate + CoA <=> Propanoyl-CoA + Formate (R06987, EC 2.3.1.54). Catalysed by formate C-acetyltransferase: pflB.
  2-Oxobutanoate <=> 2-(alpha-Hydroxypropyl)thiamine diphosphate. 2-Oxobutanoate + Thiamin diphosphate <=> 2-(alpha-Hydroxypropyl)thiamine diphosphate + CO2 (R10996, EC 1.2.4.4). Catalysed by 2-oxoisovalerate dehydrogenase E1 component: IPZ59_02160.
  2-(alpha-Hydroxypropyl)thiamine diphosphate <=> Enzyme N6-(S-propyldihydrolipoyl)lysine. 2-(alpha-Hydroxypropyl)thiamine diphosphate + Enzyme N6-(lipoyl)lysine <=> Enzyme N6-(S-propyldihydrolipoyl)lysine + Thiamin diphosphate (R10997, EC 1.2.4.4). Catalysed by 2-oxoisovalerate dehydrogenase E1 component: IPZ59_02160.
  (S)-3-Methyl-2-oxopentanoic acid <=> L-Isoleucine. L-Isoleucine + NAD+ + H2O <=> (S)-3-Methyl-2-oxopentanoic acid + Ammonia + NADH + H+ (R02196, EC 1.4.1.9). Catalysed by leucine dehydrogenase: IPZ59_03130.
  (S)-3-Methyl-2-oxopentanoic acid <=> [Dihydrolipoyllysine-residue (2-methylpropanoyl)transferase] S-(2-methylbutanoyl)dihydrolipoyllysine. (S)-3-Methyl-2-oxopentanoic acid + Enzyme N6-(lipoyl)lysine <=> [Dihydrolipoyllysine-residue (2-methylpropanoyl)transferase] S-(2-methylbutanoyl)dihydrolipoyllysine + CO2 (R04225, EC 1.2.4.4). Catalysed by 2-oxoisovalerate dehydrogenase E1 component: IPZ59_02160.
  alpha-D-Glucose <=> D-Fructose (R00878, EC 5.3.1.5). Catalysed by xylose isomerase: xylA (IPZ59_20205).
  D-Fructose <=> D-Fructose 6-phosphate. ATP + D-Fructose <=> ADP + D-Fructose 6-phosphate (R00760, EC 2.7.1.4). Catalysed by fructokinase: IPZ59_12840.
  D-Fructose 1-phosphate <=> Glycerone phosphate. D-Fructose 1-phosphate <=> Glycerone phosphate + D-Glyceraldehyde (R02568, EC 4.1.2.13). Catalysed by fructose-bisphosphate aldolase, class II: IPZ59_08340, fbaA.
  alpha-D-Glucose <=> beta-D-Glucose (R01602, EC 5.1.3.3). Catalysed by aldose 1-epimerase: IPZ59_00140, IPZ59_10145.
  beta-D-Glucose <=> beta-D-Glucose 6-phosphate. ATP + beta-D-Glucose <=> ADP + beta-D-Glucose 6-phosphate (R01600, EC 2.7.1.2). Catalysed by glucokinase: IPZ59_09920, IPZ59_13765.
  beta-D-Glucose <=> beta-D-Glucose 6-phosphate. Polyphosphate + beta-D-Glucose <=> Polyphosphate + beta-D-Glucose 6-phosphate (R02187, EC 2.7.1.63). Catalysed by polyphosphate glucokinase: IPZ59_13200.
  alpha-D-Glucose <=> Dextrin. Dextrin + H2O <=> D-Glucose + Dextrin (R01791, EC 3.2.1.3). Catalysed by glucan 1,4-alpha-glucosidase: IPZ59_12855.
  CTP <=> CMP. CTP + H2O <=> CMP + Diphosphate (R00515, EC 3.6.1.-). Catalysed by nucleoside triphosphate pyrophosphatase: maf (IPZ59_18480).
  CMP <=> Cytidine. CMP + H2O <=> Cytidine + Orthophosphate (R00511, EC 3.1.3.5). Catalysed by 5'-nucleotidase: IPZ59_19760; 5'/3'-nucleotidase: surE.
  Cytidine <=> Uridine. Cytidine + H2O <=> Uridine + Ammonia (R01878, EC 3.5.4.5). Catalysed by cytidine deaminase: IPZ59_02930.
  CMP <=> Cytidine. ATP + Cytidine <=> ADP + CMP (R00513, EC 2.7.1.48). Catalysed by uridine kinase: udk (IPZ59_06410).
  CMP <=> Cytidine. UTP + Cytidine <=> UDP + CMP (R00516). Catalysed by uridine kinase: udk.
  CMP <=> Cytidine. GTP + Cytidine <=> GDP + CMP (R00517, EC 2.7.1.48). Catalysed by uridine kinase: udk.
  CMP <=> Cytidine. dATP + Cytidine <=> dADP + CMP (R01548). Catalysed by uridine kinase: udk.
  CMP <=> Cytidine. dGTP + Cytidine <=> dGDP + CMP (R02091). Catalysed by uridine kinase: udk.
  CMP <=> Cytidine. dCTP + Cytidine <=> dCDP + CMP (R02371). Catalysed by uridine kinase: udk.
  CMP <=> Cytidine. dUTP + Cytidine <=> dUDP + CMP (R02372). Catalysed by uridine kinase: udk.
  CDP <=> CMP. ATP + CMP <=> ADP + CDP (R00512, EC 2.7.4.25). Catalysed by CMP/dCMP kinase: IPZ59_01775.
  dUMP <=> dCMP. dCMP + H2O <=> dUMP + Ammonia (R01663, EC 3.5.4.12). Catalysed by dCMP deaminase: IPZ59_15110.
  D-Lysine <=> 6-Amino-2-oxohexanoate. D-Lysine + 2-Oxo acid <=> 6-Amino-2-oxohexanoate + D-Amino acid (R02851, EC 2.6.1.21). Catalysed by D-alanine transaminase: IPZ59_19810.
  L-Serine <=> D-Serine (R00589, EC 5.1.1.10). Catalysed by amino-acid racemase: IPZ59_12060.
  L-Serine <=> Dehydroalanine. L-Serine <=> Dehydroalanine + H2O (R00590, EC 4.3.1.17). Catalysed by L-serine dehydratase: sdaAA, sdaAB.
  L-Serine <=> L-Cysteine. L-Serine + Hydrogen sulfide <=> L-Cysteine + H2O (R00891, EC 4.2.1.22). Catalysed by cystathionine beta-synthase: IPZ59_09915.
  L-Serine <=> 5,10-Methylenetetrahydromethanopterin. L-Serine + 5,6,7,8-Tetrahydromethanopterin <=> 5,10-Methylenetetrahydromethanopterin + Glycine + H2O (R09099, EC 2.1.2.1). Catalysed by glycine hydroxymethyltransferase: IPZ59_09445.
  Chitobiose <=> N-Acetyl-D-glucosamine. Chitobiose + H2O <=> 2 N-Acetyl-D-glucosamine (R00022, EC 3.2.1.52). Catalysed by hexosaminidase: IPZ59_16180.
  Uroporphyrinogen I <=> Coproporphyrinogen I. Uroporphyrinogen I <=> Coproporphyrinogen I + 4 CO2 (R04972, EC 4.1.1.37). Catalysed by uroporphyrinogen decarboxylase: hemE.
  Protoporphyrin <=> Magnesium protoporphyrin. ATP + Protoporphyrin + Magnesium cation + H2O <=> ADP + Orthophosphate + Magnesium protoporphyrin + 2 H+ (R03877, EC 6.6.1.1). Catalysed by magnesium chelatase subunit I: IPZ59_04000.
  Heme <=> Heme O. Heme + H2O + trans,trans-Farnesyl diphosphate <=> Heme O + Diphosphate (R07411, EC 2.5.1.141). Catalysed by heme o synthase: cyoE (IPZ59_09800).
  Heme O <=> Heme A. Heme O + H2O + 2 Acceptor <=> Heme A + 2 Reduced acceptor (R07412, EC 1.17.99.9). Catalysed by heme a synthase: IPZ59_09795.
  Hydroxyproline <=> L-1-Pyrroline-3-hydroxy-5-carboxylate. Hydroxyproline + NAD+ <=> L-1-Pyrroline-3-hydroxy-5-carboxylate + NADH + H+ (R03291, EC 1.5.1.2). Catalysed by pyrroline-5-carboxylate reductase: proC.
  Hydroxyproline <=> L-1-Pyrroline-3-hydroxy-5-carboxylate. Hydroxyproline + NADP+ <=> L-1-Pyrroline-3-hydroxy-5-carboxylate + NADPH + H+ (R03293, EC 1.5.1.2). Catalysed by pyrroline-5-carboxylate reductase: proC.
  alpha-D-Ribose 1-phosphate <=> D-Ribose 5-phosphate (R01057, EC 5.4.2.2). Catalysed by phosphoglucomutase: IPZ59_15130.
  UMP <=> UTP. UTP + H2O <=> UMP + Diphosphate (R00662, EC 3.6.1.-). Catalysed by nucleoside triphosphate pyrophosphatase: maf.
  UMP <=> Uridine. UMP + H2O <=> Uridine + Orthophosphate (R00963, EC 3.1.3.5). Catalysed by 5'-nucleotidase: IPZ59_19760; 5'/3'-nucleotidase: surE.
  UMP <=> Uracil. UMP + Diphosphate <=> Uracil + 5-Phospho-alpha-D-ribose 1-diphosphate (R00966, EC 2.4.2.9). Catalysed by uracil phosphoribosyltransferase: upp (IPZ59_02865); pyrimidine operon attenuation protein / uracil phosphoribosyltransferase: pyrR (IPZ59_07350), IPZ59_08725.
  UMP <=> Uridine. UTP + Uridine <=> UDP + UMP (R00967). Catalysed by uridine kinase: udk.
  UMP <=> Uridine. GTP + Uridine <=> GDP + UMP (R00968, EC 2.7.1.48). Catalysed by uridine kinase: udk.
  UMP <=> Uridine. ITP + Uridine <=> IDP + UMP (R00970). Catalysed by uridine kinase: udk.
  UMP <=> Uridine. dGTP + Uridine <=> dGDP + UMP (R01880). Catalysed by uridine kinase: udk.
  UMP <=> Uridine. dTTP + Uridine <=> dTDP + UMP (R02097). Catalysed by uridine kinase: udk.
  UMP <=> Uridine. dCTP + Uridine <=> dCDP + UMP (R02327). Catalysed by uridine kinase: udk.
  UMP <=> Uridine. dUTP + Uridine <=> dUDP + UMP (R02332). Catalysed by uridine kinase: udk.
  Riboflavin <=> FMN. CTP + Riboflavin <=> CDP + FMN (R08574, EC 2.7.1.161). Catalysed by riboflavin kinase, archaea type: IPZ59_15350.
  Thiamin diphosphate <=> Thiamin monophosphate. Thiamin diphosphate + H2O <=> Thiamin monophosphate + Orthophosphate (R00615, EC 3.6.1.-). Catalysed by ribosome biogenesis GTPase / thiamine phosphate phosphatase: rsgA.
  Thiamin diphosphate <=> Thiamin triphosphate. Thiamin diphosphate + ADP <=> Thiamin triphosphate + AMP (R11319, EC 2.7.4.3). Catalysed by adenylate kinase: IPZ59_02885.
  Inositol 1-phosphate <=> myo-Inositol. Inositol 1-phosphate + H2O <=> myo-Inositol + Orthophosphate (R01185, EC 3.1.3.25). Catalysed by myo-inositol-1(or 4)-monophosphatase: IPZ59_09500.
  Menaquinone <=> Menaquinol. Menaquinone + H+ + NADH <=> Menaquinol + NAD+ (R02964, EC 1.6.5.2). Catalysed by NAD(P)H dehydrogenase (quinone): IPZ59_12470.
  2-Polyprenyl-6-methoxy-1,4-benzoquinone <=> 2-Polyprenyl-3-methyl-6-methoxy-1,4-benzoquinone. 2-Polyprenyl-6-methoxy-1,4-benzoquinone + S-Adenosyl-L-methionine <=> 2-Polyprenyl-3-methyl-6-methoxy-1,4-benzoquinone + S-Adenosyl-L-homocysteine (R08774). Catalysed by demethylmenaquinone methyltransferase / 2-methoxy-6-polyprenyl-1,4-benzoquinol methylase: ubiE.
  meso-2,6-Diaminoheptanedioate <=> UDP-N-acetylmuramoyl-L-alanyl-gamma-D-glutamyl-meso-2,6-diaminopimelate. ATP + UDP-N-acetylmuramoyl-L-alanyl-D-glutamate + meso-2,6-Diaminoheptanedioate <=> ADP + Orthophosphate + UDP-N-acetylmuramoyl-L-alanyl-gamma-D-glutamyl-meso-2,6-diaminopimelate (R02788, EC 6.3.2.13). Catalysed by UDP-N-acetylmuramoyl-L-alanyl-D-glutamate--2,6-diaminopimelate ligase: IPZ59_08195.
  UDP-N-acetylmuramoyl-L-alanyl-gamma-D-glutamyl-meso-2,6-diaminopimelate <=> UDP-N-acetylmuramoyl-L-alanyl-D-glutamyl-6-carboxy-L-lysyl-D-alanyl-D-alanine. ATP + UDP-N-acetylmuramoyl-L-alanyl-gamma-D-glutamyl-meso-2,6-diaminopimelate + D-Alanyl-D-alanine <=> ADP + Orthophosphate + UDP-N-acetylmuramoyl-L-alanyl-D-glutamyl-6-carboxy-L-lysyl-D-alanyl-D-alanine (R04617, EC 6.3.2.10). Catalysed by Alr-MurF fusion protein: IPZ59_03310; UDP-N-acetylmuramoyl-tripeptide--D-alanyl-D-alanine ligase: IPZ59_08650.
  UDP-N-acetylmuramoyl-L-alanyl-D-glutamyl-6-carboxy-L-lysyl-D-alanyl-D-alanine <=> Undecaprenyl-diphospho-N-acetylmuramoyl-L-alanyl-D-glutamyl-meso-2,6-diaminopimeloyl-D-alanyl-D-alanine. UDP-N-acetylmuramoyl-L-alanyl-D-glutamyl-6-carboxy-L-lysyl-D-alanyl-D-alanine + di-trans,poly-cis-Undecaprenyl phosphate <=> UMP + Undecaprenyl-diphospho-N-acetylmuramoyl-L-alanyl-D-glutamyl-meso-2,6-diaminopimeloyl-D-alanyl-D-alanine (R05630, EC 2.7.8.13). Catalysed by phospho-N-acetylmuramoyl-pentapeptide-transferase: IPZ59_08200.
  Undecaprenyl-diphospho-N-acetylmuramoyl-L-alanyl-D-glutamyl-meso-2,6-diaminopimeloyl-D-alanyl-D-alanine <=> Undecaprenyl-diphospho-N-acetylmuramoyl-(N-acetylglucosamine)-L-alanyl-D-glutamyl-meso-2,6-diaminopimeloyl-D-alanyl-D-alanine. Undecaprenyl-diphospho-N-acetylmuramoyl-L-alanyl-D-glutamyl-meso-2,6-diaminopimeloyl-D-alanyl-D-alanine + UDP-N-acetyl-alpha-D-glucosamine <=> Undecaprenyl-diphospho-N-acetylmuramoyl-(N-acetylglucosamine)-L-alanyl-D-glutamyl-meso-2,6-diaminopimeloyl-D-alanyl-D-alanine + UDP (R05032, EC 2.4.1.227). Catalysed by UDP-N-acetylglucosamine--N-acetylmuramyl-(pentapeptide) pyrophosphoryl-undecaprenol N-acetylglucosamine transferase: murG (IPZ59_08215).
  Sucrose <=> D-Glucose + D-Fructose. Sucrose + H2O <=> D-Fructose + D-Glucose (R00801, EC 3.2.1.20). Catalysed by alpha-glucosidase: IPZ59_17330, IPZ59_19550.
  Sucrose <=> D-Fructose. Sucrose + Amylose <=> D-Fructose + Amylose (R01823, EC 2.4.1.4). Catalysed by amylosucrase: IPZ59_02040.
  alpha,alpha-Trehalose <=> D-Glucose. alpha,alpha-Trehalose + H2O <=> 2 D-Glucose (R00010, EC 3.2.1.28). Catalysed by alpha,alpha-trehalase: treF (IPZ59_02775).
  Cellobiose <=> D-Glucose. Cellobiose + H2O <=> 2 D-Glucose (R00306, EC 3.2.1.21). Catalysed by beta-glucosidase: IPZ59_06885, bglX.
  Cellulose <=> Cellodextrin. Cellulose + H2O <=> Cellulose + Cellodextrin (R11307, EC 3.2.1.4). Catalysed by endoglucanase: IPZ59_00100, IPZ59_02365.
  Cellodextrin <=> Cellobiose. Cellodextrin + (n-2) H2O <=> (n-2) D-Glucose + Cellobiose (R02887, EC 3.2.1.21). Catalysed by beta-glucosidase: IPZ59_06885, bglX.
  Cellodextrin <=> Cellobiose (R11308, EC 3.2.1.4). Catalysed by endoglucanase: IPZ59_00100, IPZ59_02365.
  beta-D-Glucoside <=> D-Glucose. beta-D-Glucoside + H2O <=> D-Glucose + ROH (R03527, EC 3.2.1.21). Catalysed by beta-glucosidase: IPZ59_06885, bglX.
  D-Glucuronolactone <=> D-Glucarate. D-Glucuronolactone + NAD+ + 2 H2O <=> D-Glucarate + NADH + H+ (R02957, EC 1.2.1.3). Catalysed by aldehyde dehydrogenase (NAD+): IPZ59_03700.
  L-Arabinose <=> L-Ribulose (R01761, EC 5.3.1.4). Catalysed by L-arabinose isomerase: araA (IPZ59_00170).
  O-Succinyl-L-homoserine <=> 2-Oxobutanoate. O-Succinyl-L-homoserine + H2O <=> 2-Oxobutanoate + Succinate + Ammonia (R00999, EC 2.5.1.48). Catalysed by cystathionine gamma-synthase: IPZ59_01135.
  O-Succinyl-L-homoserine <=> L-Homocysteine. O-Succinyl-L-homoserine + Hydrogen sulfide <=> L-Homocysteine + Succinate (R01288, EC 2.5.1.48, 2.5.1.-). Catalysed by cystathionine gamma-synthase: IPZ59_01135; O-succinylhomoserine sulfhydrylase: IPZ59_11190.
  Indole-3-acetaldehyde <=> Indole-3-acetate. Indole-3-acetaldehyde + NAD+ + H2O <=> Indole-3-acetate + NADH + H+ (R02678, EC 1.2.1.3). Catalysed by aldehyde dehydrogenase (NAD+): IPZ59_03700.
  L-Formylkynurenine <=> Formylanthranilate. L-Formylkynurenine + H2O <=> Formylanthranilate + L-Alanine (R03936, EC 3.7.1.3). Catalysed by kynureninase: kynU.
  Anthranilate <=> L-Kynurenine. L-Kynurenine + H2O <=> Anthranilate + L-Alanine (R00987, EC 3.7.1.3). Catalysed by kynureninase: kynU.
  3-Hydroxyanthranilate <=> Cinnavalininate. 2 3-Hydroxyanthranilate + 4 Oxygen <=> Cinnavalininate + 2 Superoxide + 2 Hydrogen peroxide + 2 H+ (R02670, EC 1.11.1.21). Catalysed by catalase-peroxidase: katG.
  Nicotinate D-ribonucleotide <=> Nicotinate. Nicotinate D-ribonucleotide + Diphosphate + ADP + Orthophosphate <=> Nicotinate + 5-Phospho-alpha-D-ribose 1-diphosphate + ATP + H2O + H+ (R01724, EC 6.3.4.21). Catalysed by nicotinate phosphoribosyltransferase: IPZ59_16340.
  Nicotinate <=> Nicotinamide. Nicotinamide + H2O <=> Nicotinate + Ammonia (R01268, EC 3.5.1.19). Catalysed by nicotinamidase/pyrazinamidase: pncA (IPZ59_16330).
  Nicotinate D-ribonucleotide <=> Nicotinate D-ribonucleoside. Nicotinate D-ribonucleotide + H2O <=> Nicotinate D-ribonucleoside + Orthophosphate (R03346, EC 3.1.3.5). Catalysed by 5'-nucleotidase: IPZ59_19760; 5'/3'-nucleotidase: surE.
  Nicotinate D-ribonucleoside <=> Nicotinate. Nicotinate D-ribonucleoside + Orthophosphate <=> Nicotinate + alpha-D-Ribose 1-phosphate + H+ (R02295, EC 2.4.2.1). Catalysed by purine-nucleoside phosphorylase: IPZ59_08245, IPZ59_08250.
  NAD+ <=> NADP+. ATP + NAD+ <=> ADP + NADP+ (R00104, EC 2.7.1.23). Catalysed by NAD+ kinase: IPZ59_06690.
  NAD+ <=> Nicotinamide. NAD+ + Histone N6-acetyl-L-lysine + H2O <=> Nicotinamide + Histone-L-lysine + O-Acetyl-ADP-ribose + H+ (R10633, EC 2.3.1.286). Catalysed by NAD-dependent protein deacetylase/lipoamidase: IPZ59_14970.
  NAD+ <=> Nicotinamide. NAD+ + Protein N6-acetyl-L-lysine + H2O <=> Nicotinamide + Protein lysine + O-Acetyl-ADP-ribose + H+ (R10634, EC 2.3.1.286). Catalysed by NAD-dependent protein deacetylase/lipoamidase: IPZ59_14970.
  NAD+ <=> NADP+. NADPH + NAD+ + H+ <=> NADP+ + NADH + H+ (R13176, EC 7.1.1.1). Catalysed by proton-translocating NAD(P)+ transhydrogenase subunit alpha: IPZ59_11225, IPZ59_11230; proton-translocating NAD(P)+ transhydrogenase subunit beta: IPZ59_11220.
  dGDP <=> dGTP. dGTP + Pyruvate <=> dGDP + Phosphoenolpyruvate (R01858, EC 2.7.1.40). Catalysed by pyruvate kinase: IPZ59_06180, pyk.
  dGDP <=> dGMP. ATP + dGMP <=> ADP + dGDP (R02090, EC 2.7.4.8). Catalysed by guanylate kinase: gmk.
  dCDP <=> dCMP. ATP + dCMP <=> ADP + dCDP (R01665, EC 2.7.4.25). Catalysed by CMP/dCMP kinase: IPZ59_01775.
  4-Methyl-2-oxopentanoate <=> L-Leucine. L-Leucine + H2O + NAD+ <=> 4-Methyl-2-oxopentanoate + Ammonia + NADH + H+ (R01088, EC 1.4.1.9). Catalysed by leucine dehydrogenase: IPZ59_03130.
  Links Enzyme N6-(lipoyl)lysine + 4-Methyl-2-oxopentanoate and [Dihydrolipoyllysine-residue (2-methylpropanoyl)transferase] S-(3-methylbutanoyl)dihydrolipoyllysine. 4-Methyl-2-oxopentanoate + Enzyme N6-(lipoyl)lysine <=> [Dihydrolipoyllysine-residue (2-methylpropanoyl)transferase] S-(3-methylbutanoyl)dihydrolipoyllysine + CO2 (R01702, EC 1.2.4.4). Catalysed by 2-oxoisovalerate dehydrogenase E1 component: IPZ59_02160.
  1,4-beta-D-Mannan <=> D-Mannose. 1,4-beta-D-Mannan + (n-1) H2O <=> n D-Mannose (R01332, EC 3.2.1.78). Catalysed by mannan endo-1,4-beta-mannosidase: IPZ59_01915.
  L-Alanine <=> Pyruvate. L-Alanine + NAD+ + H2O <=> Pyruvate + Ammonia + NADH + H+ (R00396, EC 1.4.1.1). Catalysed by alanine dehydrogenase: ald (IPZ59_13065), IPZ59_20105.
  L-Alanine <=> D-Alanine (R00401, EC 5.1.1.1). Catalysed by alanine racemase: alr (IPZ59_04455); Alr-MurF fusion protein: IPZ59_03310.
  L-Citrulline <=> L-Arginine. L-Arginine + H2O <=> L-Citrulline + Ammonia (R00552, EC 3.5.3.6). Catalysed by arginine deiminase: IPZ59_18640.
  L-Arginine <=> D-Arginine (R00567, EC 5.1.1.10). Catalysed by amino-acid racemase: IPZ59_12060.
  D-Arginine <=> 5-Guanidino-2-oxopentanoate. D-Arginine + 2-Oxo acid <=> 5-Guanidino-2-oxopentanoate + D-Amino acid (R02924, EC 2.6.1.21). Catalysed by D-alanine transaminase: IPZ59_19810.
  Indole <=> L-Tryptophan. L-Serine + Indole <=> L-Tryptophan + H2O (R00674, EC 4.2.1.20). Catalysed by tryptophan synthase alpha chain: IPZ59_13545; tryptophan synthase beta chain: trpB.
  Pyridoxal phosphate <=> Pyridoxamine phosphate. Pyridoxamine phosphate + H2O + Oxygen <=> Pyridoxal phosphate + Ammonia + Hydrogen peroxide (R00277, EC 1.4.3.5). Catalysed by pyridoxamine 5'-phosphate oxidase: IPZ59_02220, pdxH.
  D-Gluconic acid <=> D-Glucono-1,5-lactone. D-Glucono-1,5-lactone + H2O <=> D-Gluconic acid (R01519, EC 3.1.1.17). Catalysed by gluconolactonase: IPZ59_04585.
  Thiamine <=> 5-(2-Hydroxyethyl)-4-methylthiazole + 4-Amino-5-hydroxymethyl-2-methylpyrimidine. Thiamine + H2O <=> 4-Amino-5-hydroxymethyl-2-methylpyrimidine + 5-(2-Hydroxyethyl)-4-methylthiazole + H+ (R02133, EC 3.5.99.2). Catalysed by thiaminase (transcriptional activator TenA): tenA (IPZ59_06105).
  4-Amino-5-aminomethyl-2-methylpyrimidine <=> 4-Amino-5-hydroxymethyl-2-methylpyrimidine. 4-Amino-5-aminomethyl-2-methylpyrimidine + H2O <=> 4-Amino-5-hydroxymethyl-2-methylpyrimidine + Ammonia (R09993, EC 3.5.99.2). Catalysed by thiaminase (transcriptional activator TenA): tenA.
  Tryptamine <=> Indole-3-acetaldehyde. Tryptamine + H2O + Oxygen <=> Indole-3-acetaldehyde + Ammonia + Hydrogen peroxide (R02173, EC 1.4.3.4). Catalysed by monoamine oxidase: IPZ59_12285.
  Thymidine <=> dTMP. ATP + Thymidine <=> ADP + dTMP (R01567, EC 2.7.1.21). Catalysed by thymidine kinase: IPZ59_05365.
  dTTP <=> dTMP. dTTP + H2O <=> dTMP + Diphosphate (R11323, EC 3.6.1.-). Catalysed by nucleoside triphosphate pyrophosphatase: maf.
  Thymidine <=> dTMP. dTMP + H2O <=> Thymidine + Orthophosphate (R01569, EC 3.1.3.5). Catalysed by 5'-nucleotidase: IPZ59_19760; 5'/3'-nucleotidase: surE.
  3-Hydroxypimeloyl-CoA <=> 3-Oxopimeloyl-CoA. 3-Hydroxypimeloyl-CoA + NAD+ <=> 3-Oxopimeloyl-CoA + NADH + H+ (R05305, EC 1.1.1.35). Catalysed by 3-hydroxyacyl-CoA dehydrogenase: IPZ59_04760.
  3-Oxopimeloyl-CoA <=> Glutaryl-CoA. 3-Oxopimeloyl-CoA + CoA <=> Glutaryl-CoA + Acetyl-CoA (R05586, EC 2.3.1.16). Catalysed by acetyl-CoA acyltransferase: IPZ59_04770.
  Biotin <=> Biotinyl-5'-AMP. ATP + Biotin <=> Diphosphate + Biotinyl-5'-AMP (R01074, EC 6.3.4.15). Catalysed by BirA family transcriptional regulator, biotin operon repressor / biotin---[acetyl-CoA-carboxylase] ligase: IPZ59_19955.
  Biotinyl-5'-AMP <=> Holo-[carboxylase]. Biotinyl-5'-AMP + Apo-[carboxylase] <=> AMP + Holo-[carboxylase] (R05145, EC 6.3.4.15). Catalysed by BirA family transcriptional regulator, biotin operon repressor / biotin---[acetyl-CoA-carboxylase] ligase: IPZ59_19955.
  HCO3- <=> CO2. HCO3- + H+ <=> CO2 + H2O (R10092, EC 4.2.1.1). Catalysed by carbonic anhydrase: IPZ59_00740, IPZ59_05880, IPZ59_12845, IPZ59_17290.
  Starch <=> alpha-D-Glucose. Starch + H2O <=> D-Glucose + Starch (R01790, EC 3.2.1.3). Catalysed by glucan 1,4-alpha-glucosidase: IPZ59_12855.
  Starch <=> Dextrin. Starch <=> Dextrin + Maltose (R02112, EC 3.2.1.1). Catalysed by alpha-amylase: IPZ59_17305; alpha-amylase: IPZ59_01960, IPZ59_08625.
  Maltodextrin <=> Maltose. Maltodextrin + H2O <=> Maltose (R11262, EC 3.2.1.1). Catalysed by alpha-amylase: IPZ59_17305; alpha-amylase: IPZ59_01960, IPZ59_08625.
  Maltose <=> D-Glucose. Maltose + H2O <=> 2 D-Glucose (R00028, EC 3.2.1.20). Catalysed by alpha-glucosidase: IPZ59_17330, IPZ59_19550.
  Tetrahydrobiopterin <=> 4a-Hydroxytetrahydrobiopterin. L-Phenylalanine + Tetrahydrobiopterin + Oxygen <=> L-Tyrosine + 4a-Hydroxytetrahydrobiopterin (R07211, EC 1.14.16.1). Catalysed by phenylalanine-4-hydroxylase: IPZ59_13555.
  4a-Hydroxytetrahydrobiopterin <=> Dihydrobiopterin. 4a-Hydroxytetrahydrobiopterin <=> Dihydrobiopterin + H2O (R04734, EC 4.2.1.96). Catalysed by 4a-hydroxytetrahydrobiopterin dehydratase: IPZ59_09510.
  Tetrahydrobiopterin <=> 7,8-Dihydrobiopterin. Tetrahydrobiopterin + NADP+ <=> 7,8-Dihydrobiopterin + NADPH + H+ (R11765, EC 1.5.1.3). Catalysed by dihydrofolate reductase: IPZ59_12925.
  O-Acetyl-L-serine <=> S-Sulfo-L-cysteine. O-Acetyl-L-serine + Thiosulfate <=> S-Sulfo-L-cysteine + Acetate (R03132, EC 2.5.1.144). Catalysed by S-sulfo-L-cysteine synthase (O-acetyl-L-serine-dependent): cysM (IPZ59_00995).
  Naringenin <=> Naringenin 7-O-beta-D-glucoside. Naringenin 7-O-beta-D-glucoside + H2O <=> Naringenin + beta-D-Glucose (R13081, EC 3.2.1.21). Catalysed by beta-glucosidase: IPZ59_06885, bglX.
  Tyramine <=> 4-Hydroxyphenylacetaldehyde. Tyramine + H2O + Oxygen <=> 4-Hydroxyphenylacetaldehyde + Ammonia + Hydrogen peroxide (R02382, EC 1.4.3.4). Catalysed by monoamine oxidase: IPZ59_12285.
  (S)-4-Hydroxymandelonitrile <=> Dhurrin. Dhurrin + H2O <=> (S)-4-Hydroxymandelonitrile + beta-D-Glucose (R10035, EC 3.2.1.21). Catalysed by beta-glucosidase: IPZ59_06885, bglX.
  L-Ribulose 5-phosphate <=> L-Ribulose. ATP + L-Ribulose <=> ADP + L-Ribulose 5-phosphate (R02439, EC 2.7.1.16). Catalysed by L-ribulokinase: IPZ59_00155.
  Molybdoenzyme molybdenum cofactor <=> Cytidylyl molybdenum cofactor. Molybdoenzyme molybdenum cofactor + CTP <=> Cytidylyl molybdenum cofactor + Diphosphate (R11582, EC 2.7.7.76). Catalysed by molybdenum cofactor cytidylyltransferase: IPZ59_15170.
  Dopamine <=> 3,4-Dihydroxyphenylacetaldehyde. Dopamine + H2O + Oxygen <=> 3,4-Dihydroxyphenylacetaldehyde + Ammonia + Hydrogen peroxide (R04300, EC 1.4.3.4). Catalysed by monoamine oxidase: IPZ59_12285.
  3-Methoxytyramine <=> 3-Methoxy-4-hydroxyphenylacetaldehyde. 3-Methoxytyramine + H2O + Oxygen <=> 3-Methoxy-4-hydroxyphenylacetaldehyde + Hydrogen peroxide + Ammonia (R04890, EC 1.4.3.4). Catalysed by monoamine oxidase: IPZ59_12285.
  5-Oxoproline <=> L-Glutamate. ATP + 5-Oxoproline + 2 H2O <=> ADP + Orthophosphate + L-Glutamate (R00251, EC 3.5.2.9). Catalysed by 5-oxoprolinase (ATP-hydrolysing) subunit A: pxpA (IPZ59_14990); 5-oxoprolinase (ATP-hydrolysing) subunit C: IPZ59_14980.
  Propanoate <=> Propanoyl-CoA. ATP + Propanoate + CoA <=> AMP + Diphosphate + Propanoyl-CoA (R00925, EC 6.2.1.1, 6.2.1.17). Catalysed by acetyl-CoA synthetase: acs; propionyl-CoA synthetase: IPZ59_16255.
  Propanoate <=> Propanoyl phosphate. ATP + Propanoate <=> ADP + Propanoyl phosphate (R01353, EC 2.7.2.1). Catalysed by acetate kinase: IPZ59_20190.
  D-Galactosamine 6-phosphate <=> D-Tagatose 6-phosphate. D-Galactosamine 6-phosphate + H2O <=> D-Tagatose 6-phosphate + Ammonia (R08365, EC 3.5.99.-). Catalysed by D-galactosamine 6-phosphate deaminase/isomerase: IPZ59_08325.
  D-Tagatose 6-phosphate <=> D-Tagatose 1,6-bisphosphate. D-Tagatose 6-phosphate + ATP <=> D-Tagatose 1,6-bisphosphate + ADP (R03236, EC 2.7.1.11, 2.7.1.144). Catalysed by 6-phosphofructokinase 1: pfkA; tagatose 6-phosphate kinase: IPZ59_08330; ATP-dependent phosphofructokinase / diphosphate-dependent phosphofructokinase: IPZ59_16295.
  D-Tagatose 6-phosphate <=> D-Tagatose 1,6-bisphosphate. CTP + D-Tagatose 6-phosphate <=> CDP + D-Tagatose 1,6-bisphosphate (R03237, EC 2.7.1.11). Catalysed by 6-phosphofructokinase 1: pfkA.
  D-Tagatose 6-phosphate <=> D-Tagatose 1,6-bisphosphate. UTP + D-Tagatose 6-phosphate <=> UDP + D-Tagatose 1,6-bisphosphate (R03238, EC 2.7.1.11). Catalysed by 6-phosphofructokinase 1: pfkA.
